One subsystem of AGORA2 Blautia nov ERR2230061, a genome-scale metabolic model of Blautia nov ERR2230061, version 2.01: 4 reactions and 8 genes.

1. Glyoxylate Oxidase
   glyoxylate + H2O + NAD+ -> 2 H+ + NADH + oxalate(2-)  (cytosol)
   Genes: ERR2230061.contigs.RAST.CDS.1814
   MetaNetX MNXR100304

2. lacaldehyde reductase (S-propane-1,2-diol forming), EC 1.1.1.77
   H+ + (S)-lactaldehyde + NADH <-> (S)-propane-1,2-diol + NAD+  (cytosol)
   Genes: ERR2230061.contigs.RAST.CDS.1199
   Rhea 15936; KEGG R02258; MetaNetX MNXR95714

3. Phosphoglycolate Phosphatase, EC 3.1.3.18
   2-phosphonatoglycolate(3-) + H2O -> glycolate + phosphate  (cytosol)
   Genes: ERR2230061.contigs.RAST.CDS.161 or ERR2230061.contigs.RAST.CDS.1450
   MetaNetX MNXR4193

4. L(+)-tartrate dehydratase, EC 4.2.1.32
   L-tartrate -> H2O + Oxaloacetate  (cytosol)
   Genes: (ERR2230061.contigs.RAST.CDS.42 or ERR2230061.contigs.RAST.CDS.3282) or (ERR2230061.contigs.RAST.CDS.3283 or ERR2230061.contigs.RAST.CDS.41)
   MetaNetX MNXR8544

Subsystem: Glyoxylate and dicarboxylate metabolism